One subsystem of EMBL GEMs Propionibacterium acnes KPA171202, a genome-scale metabolic model of Propionibacterium acnes KPA171202: 20 reactions and 18 genes.
The model file names no subsystems; reactions are grouped by the subsystem or pathway that their identifiers have in BiGG, VMH, KEGG or MetaCyc, so a group may be only a fragment of its pathway.

1. 3-deoxy-D-arabino-heptulosonate 7-phosphate synthetase, EC 2.5.1.54
   D-Erythrose 4-phosphate + H2O + Phosphoenolpyruvate => 2-Dehydro-3-deoxy-D-arabino-heptonate 7-phosphate + Phosphate  (cytosol)
   Genes: WP_002513958.1

2. 3-dehydroquinate synthase, EC 4.2.3.4
   2-Dehydro-3-deoxy-D-arabino-heptonate 7-phosphate => 3-Dehydroquinate + Phosphate  (cytosol)
   Genes: WP_002516868.1

3. 3-dehydroquinate dehydratase, irreversible, EC 4.2.1.10
   3-Dehydroquinate => 3-Dehydroshikimate + H2O  (cytosol)
   Genes: WP_002514685.1

4. Shikimate dehydrogenase, EC 1.1.1.282
   3-Dehydroshikimate + H+ + NADPH <=> NADP+ + Shikimate  (cytosol)
   Genes: WP_002516773.1

5. Shikimate kinase, EC 2.7.1.71
   ATP + Shikimate => ADP + H+ + Shikimate 5-phosphate  (cytosol)
   Genes: WP_002516811.1

6. 3-phosphoshikimate 1-carboxyvinyltransferase, EC 2.5.1.19
   Phosphoenolpyruvate + Shikimate 5-phosphate <=> 5-O-(1-Carboxyvinyl)-3-phosphoshikimate + Phosphate  (cytosol)
   Genes: WP_011183827.1

7. Chorismate synthase, EC 4.2.3.5
   5-O-(1-Carboxyvinyl)-3-phosphoshikimate => Chorismate + Phosphate  (cytosol)
   Genes: WP_002517990.1

8. Anthranilate synthase, EC 4.1.3.27
   Chorismate + L-Glutamine => Anthranilate + L-Glutamate + H+ + Pyruvate  (cytosol)

9. Anthranilate phosphoribosyltransferase, EC 2.4.2.18
   Anthranilate + 5-Phospho-alpha-D-ribose 1-diphosphate => Diphosphate + N-(5-Phospho-D-ribosyl)anthranilate  (cytosol)

10. Phosphoribosylanthranilate isomerase (irreversible), EC 5.3.1.24
   N-(5-Phospho-D-ribosyl)anthranilate => 1-(2-Carboxyphenylamino)-1-deoxy-D-ribulose 5-phosphate  (cytosol)
   Genes: WP_002513557.1

11. Indole-3-glycerol-phosphate synthase, EC 4.1.1.48
   1-(2-Carboxyphenylamino)-1-deoxy-D-ribulose 5-phosphate + H+ => C'-(3-Indolyl)-glycerol 3-phosphate + CO2 + H2O  (cytosol)
   Genes: WP_002516614.1

12. Tryptophan synthase (indoleglycerol phosphate), EC 4.2.1.20
   C'-(3-Indolyl)-glycerol 3-phosphate + L-Serine => Glyceraldehyde 3-phosphate + H2O + L-Tryptophan  (cytosol)
   Genes: WP_002516612.1 and WP_009640153.1

13. Tryptophanase (L-tryptophan), EC 4.1.99.1
   H2O + L-Tryptophan <=> Indole + Ammonium + Pyruvate  (cytosol)
   Genes: WP_002517780.1

14. Tryptophan synthase (indole), EC 4.2.1.20
   Indole + L-Serine => H2O + L-Tryptophan  (cytosol)
   Genes: WP_002530890.1 or (WP_002516612.1 and WP_009640153.1)

15. Tryptophan synthase (indoleglycerol phosphate), EC 4.2.1.20
   C'-(3-Indolyl)-glycerol 3-phosphate => Glyceraldehyde 3-phosphate + Indole  (cytosol)
   Genes: WP_002516612.1 and WP_009640153.1

16. Phenylalanine transaminase, EC 2.6.1.9
   2-Oxoglutarate + L-Phenylalanine <=> L-Glutamate + Phenylpyruvate  (cytosol)
   Genes: WP_002515879.1 or WP_002531449.1

17. Tyrosine transaminase, EC 2.6.1.1, 2.6.1.5, 2.6.1.57
   2-Oxoglutarate + L-Tyrosine <=> 3-(4-Hydroxyphenyl)pyruvate + L-Glutamate  (cytosol)
   Genes: WP_002531449.1

18. Chorismate mutase, EC 5.4.99.5
   Chorismate => Prephenate  (cytosol)
   Genes: WP_002522102.1

19. Prephenate dehydrogenase, EC 1.3.1.12
   NAD+ + Prephenate => 3-(4-Hydroxyphenyl)pyruvate + CO2 + NADH  (cytosol)
   Genes: WP_002522102.1 or WP_011183816.1

20. Prephenate dehydratase, EC 4.2.1.91
   H+ + Prephenate => CO2 + H2O + Phenylpyruvate  (cytosol)
   Genes: WP_002518493.1

Subsystem: Tyrosine, Tryptophan, and Phenylalanine Metabolism